Metabolic pathways - Citrifermentans bremense (part 2 of 6)
KEGG pathway gbn01100
Organism: Citrifermentans bremense (Prokaryotes > Bacteria > Thermodesulfobacteriota > Citrifermentans)
Derived from the reference map by orthology, which does not show that the pathway is active here.

[UDP-MurNAc biosynthesis, Fru-6P => UDP-MurNAc (module M00995, complete in this genome)]
Step 6: UDP-N-acetyl-3-(1-carboxyvinyl)-D-glucosamine <=> UDP-N-acetylmuramate. UDP-N-acetylmuramate + NAD+ <=> UDP-N-acetyl-3-(1-carboxyvinyl)-D-glucosamine + NADH + H+ (R03191, EC 1.3.1.98). Catalysed by UDP-N-acetylmuramate dehydrogenase: murB_1 (GEOBRER4_04910), murB_2 (GEOBRER4_10280). Alternatively: UDP-N-acetylmuramate + NADP+ <=> UDP-N-acetyl-3-(1-carboxyvinyl)-D-glucosamine + NADPH + H+ (R03192, EC 1.3.1.98). Catalysed by UDP-N-acetylmuramate dehydrogenase: murB_1, murB_2.

[Shikimate pathway, phosphoenolpyruvate + erythrose-4P => chorismate (module M00022, complete in this genome)]
Step 1: Phosphoenolpyruvate + D-Erythrose 4-phosphate <=> 2-Dehydro-3-deoxy-D-arabino-heptonate 7-phosphate. Phosphoenolpyruvate + D-Erythrose 4-phosphate + H2O <=> 2-Dehydro-3-deoxy-D-arabino-heptonate 7-phosphate + Orthophosphate (R01826, EC 2.5.1.54). Catalysed by 3-deoxy-7-phosphoheptulonate synthase: aroG-2 (GEOBRER4_34690).
Step 2: 2-Dehydro-3-deoxy-D-arabino-heptonate 7-phosphate <=> 3-Dehydroquinate. 2-Dehydro-3-deoxy-D-arabino-heptonate 7-phosphate <=> 3-Dehydroquinate + Orthophosphate (R03083, EC 4.2.3.4). Catalysed by 3-dehydroquinate synthase: aroB (GEOBRER4_25890).
Step 3: 3-Dehydroquinate <=> 3-Dehydroshikimate. 3-Dehydroquinate <=> 3-Dehydroshikimate + H2O (R03084, EC 4.2.1.10). Catalysed by 3-dehydroquinate dehydratase II: aroQ (GEOBRER4_25860).
Step 4: 3-Dehydroshikimate <=> Shikimate. Shikimate + NADP+ <=> 3-Dehydroshikimate + NADPH + H+ (R02413, EC 1.1.1.25). Catalysed by shikimate dehydrogenase: aroE (GEOBRER4_16550).
Step 5: Shikimate <=> Shikimate 3-phosphate. Reaction R02412. No gene is listed for this step.
Step 6: Shikimate 3-phosphate <=> 5-O-(1-Carboxyvinyl)-3-phosphoshikimate. Phosphoenolpyruvate + Shikimate 3-phosphate <=> Orthophosphate + 5-O-(1-Carboxyvinyl)-3-phosphoshikimate (R03460, EC 2.5.1.19). Catalysed by 3-phosphoshikimate 1-carboxyvinyltransferase: aroA (GEOBRER4_09570).
Step 7: 5-O-(1-Carboxyvinyl)-3-phosphoshikimate <=> Chorismate. 5-O-(1-Carboxyvinyl)-3-phosphoshikimate <=> Chorismate + Orthophosphate (R01714, EC 4.2.3.5). Catalysed by chorismate synthase: aroC_1 (GEOBRER4_25910), aroC_2 (GEOBRER4_33070).

[Tryptophan biosynthesis, chorismate => tryptophan (module M00023, complete in this genome)]
Step 1: Chorismate <=> Anthranilate. Chorismate + Ammonia <=> Anthranilate + Pyruvate + H2O (R00985, EC 4.1.3.27). Catalysed by anthranilate synthase component I: trpE (GEOBRER4_22610); anthranilate synthase component II: trpG (GEOBRER4_17760). Alternatively: Chorismate + L-Glutamine <=> Anthranilate + Pyruvate + L-Glutamate (R00986, EC 4.1.3.27). Catalysed by anthranilate synthase component I: trpE; anthranilate synthase component II: trpG.
Step 2: Anthranilate <=> N-(5-Phospho-D-ribosyl)anthranilate. N-(5-Phospho-D-ribosyl)anthranilate + Diphosphate <=> Anthranilate + 5-Phospho-alpha-D-ribose 1-diphosphate (R01073, EC 2.4.2.18). Catalysed by anthranilate phosphoribosyltransferase: trpD (GEOBRER4_17770).
Step 3: N-(5-Phospho-D-ribosyl)anthranilate <=> 1-(2-Carboxyphenylamino)-1-deoxy-D-ribulose 5-phosphate (R03509, EC 5.3.1.24). Catalysed by phosphoribosylanthranilate isomerase: trpF (GEOBRER4_17800).
Step 4: 1-(2-Carboxyphenylamino)-1-deoxy-D-ribulose 5-phosphate <=> Indoleglycerol phosphate. 1-(2-Carboxyphenylamino)-1-deoxy-D-ribulose 5-phosphate <=> Indoleglycerol phosphate + CO2 + H2O (R03508, EC 4.1.1.48). Catalysed by indole-3-glycerol phosphate synthase: trpC (GEOBRER4_17780).
Step 5: Indoleglycerol phosphate <=> L-Tryptophan. L-Serine + Indoleglycerol phosphate <=> L-Tryptophan + D-Glyceraldehyde 3-phosphate + H2O (R02722, EC 4.2.1.20). Catalysed by tryptophan synthase alpha chain: trpA (GEOBRER4_08590); tryptophan synthase beta chain: trpB_1 (GEOBRER4_08900); tryptophan synthase beta chain: trpB_2 (GEOBRER4_17790).

[Ornithine biosynthesis, glutamate => ornithine (module M00028, complete in this genome)]
Step 1: L-Glutamate <=> N-Acetyl-L-glutamate. Acetyl-CoA + L-Glutamate <=> CoA + N-Acetyl-L-glutamate (R00259, EC 2.3.1.1). Catalysed by amino-acid N-acetyltransferase: argA (GEOBRER4_22900); glutamate N-acetyltransferase / amino-acid N-acetyltransferase: argJ (GEOBRER4_26180).
Step 2: N-Acetyl-L-glutamate <=> N-Acetyl-L-glutamate 5-phosphate. ATP + N-Acetyl-L-glutamate <=> ADP + N-Acetyl-L-glutamate 5-phosphate (R02649, EC 2.7.2.8). Catalysed by acetylglutamate kinase: argB (GEOBRER4_35360).
Step 3: N-Acetyl-L-glutamate 5-phosphate <=> N-Acetyl-L-glutamate 5-semialdehyde. N-Acetyl-L-glutamate 5-semialdehyde + Orthophosphate + NADP+ <=> N-Acetyl-L-glutamate 5-phosphate + NADPH + H+ (R03443, EC 1.2.1.38). Catalysed by N-acetyl-gamma-glutamyl-phosphate reductase: argC (GEOBRER4_32230).
Step 4: N-Acetyl-L-glutamate 5-semialdehyde <=> N-Acetylornithine. N-Acetylornithine + 2-Oxoglutarate <=> N-Acetyl-L-glutamate 5-semialdehyde + L-Glutamate (R02283, EC 2.6.1.11). Catalysed by acetylornithine/N-succinyldiaminopimelate aminotransferase: argD (GEOBRER4_35370).
Step 5: N-Acetylornithine <=> L-Ornithine. N-Acetylornithine + H2O <=> Acetate + L-Ornithine (R00669, EC 3.5.1.16). Catalysed by acetylornithine deacetylase: argE (GEOBRER4_10320). Alternatively: N-Acetylornithine + L-Glutamate <=> L-Ornithine + N-Acetyl-L-glutamate (R02282, EC 2.3.1.35). Catalysed by glutamate N-acetyltransferase / amino-acid N-acetyltransferase: argJ.

[Lysine biosynthesis, DAP aminotransferase pathway, aspartate => lysine (module M00527, complete in this genome)]
Step 1: L-Aspartate <=> 4-Phospho-L-aspartate. Reaction R00480. No gene is listed for this step.
Step 2: 4-Phospho-L-aspartate <=> L-Aspartate 4-semialdehyde. L-Aspartate 4-semialdehyde + Orthophosphate + NADP+ <=> 4-Phospho-L-aspartate + NADPH + H+ (R02291, EC 1.2.1.11). Catalysed by aspartate-semialdehyde dehydrogenase: asd_1 (GEOBRER4_32270), asd_2 (GEOBRER4_32280).
Step 3: L-Aspartate 4-semialdehyde <=> (2S,4S)-4-Hydroxy-2,3,4,5-tetrahydrodipicolinate. L-Aspartate 4-semialdehyde + Pyruvate <=> (2S,4S)-4-Hydroxy-2,3,4,5-tetrahydrodipicolinate + H2O (R10147, EC 4.3.3.7). Catalysed by 4-hydroxy-tetrahydrodipicolinate synthase: dapA (GEOBRER4_39210).
Step 4: (2S,4S)-4-Hydroxy-2,3,4,5-tetrahydrodipicolinate <=> 2,3,4,5-Tetrahydrodipicolinate. Reaction R04198 or R04199. No gene is listed for this step.
Step 5: 2,3,4,5-Tetrahydrodipicolinate <=> LL-2,6-Diaminoheptanedioate. LL-2,6-Diaminoheptanedioate + 2-Oxoglutarate <=> 2,3,4,5-Tetrahydrodipicolinate + L-Glutamate + H2O (R07613, EC 2.6.1.83). Catalysed by LL-diaminopimelate aminotransferase: dapL (GEOBRER4_39190).
Step 6: LL-2,6-Diaminoheptanedioate <=> meso-2,6-Diaminoheptanedioate (R02735, EC 5.1.1.7). Catalysed by diaminopimelate epimerase: dapF (GEOBRER4_03410).
Step 7: meso-2,6-Diaminoheptanedioate <=> L-Lysine. meso-2,6-Diaminoheptanedioate <=> L-Lysine + CO2 (R00451, EC 4.1.1.20). Catalysed by diaminopimelate decarboxylase: lysA_1 (GEOBRER4_13660), lysA_2 (GEOBRER4_39220).

[Guanine ribonucleotide biosynthesis, IMP => GDP,GTP (module M00050, complete in this genome)]
Step 1: IMP <=> Xanthosine 5'-phosphate. IMP + NAD+ + H2O <=> Xanthosine 5'-phosphate + NADH + H+ (R01130, EC 1.1.1.205). Catalysed by IMP dehydrogenase: guaB (GEOBRER4_07690).
Step 2: Xanthosine 5'-phosphate <=> GMP. ATP + Xanthosine 5'-phosphate + Ammonia <=> AMP + Diphosphate + GMP (R01230, EC 6.3.5.2). Catalysed by GMP synthase (glutamine-hydrolysing): guaA (GEOBRER4_07700). Alternatively: ATP + Xanthosine 5'-phosphate + L-Glutamine + H2O <=> AMP + Diphosphate + GMP + L-Glutamate (R01231, EC 6.3.5.2). Catalysed by GMP synthase (glutamine-hydrolysing): guaA.
Step 3: GMP <=> GDP. ATP + GMP <=> ADP + GDP (R00332, EC 2.7.4.8). Catalysed by guanylate kinase: gmk (GEOBRER4_09960).
Step 4: GDP <=> GTP. ATP + GDP <=> ADP + GTP (R00330, EC 2.7.4.6). Catalysed by nucleoside-diphosphate kinase: ndk (GEOBRER4_24990).

[Pyrimidine ribonucleotide biosynthesis, UMP => UDP/UTP,CDP/CTP (module M00052, complete in this genome)]
Step 1: UMP <=> UDP. ATP + UMP <=> ADP + UDP (R00158, EC 2.7.4.22). Catalysed by uridylate kinase: pyrH (GEOBRER4_14750).
Step 2: UDP <=> UTP. ATP + UDP <=> ADP + UTP (R00156, EC 2.7.4.6). Catalysed by nucleoside-diphosphate kinase: ndk.
Step 3: UTP <=> CTP. ATP + UTP + Ammonia <=> ADP + Orthophosphate + CTP (R00571, EC 6.3.4.2). Catalysed by CTP synthase: pyrG (GEOBRER4_25350). Alternatively: ATP + UTP + L-Glutamine + H2O <=> ADP + Orthophosphate + CTP + L-Glutamate (R00573, EC 6.3.4.2). Catalysed by CTP synthase: pyrG.
Step 4: CTP <=> CDP. ATP + CDP <=> ADP + CTP (R00570, EC 2.7.4.6). Catalysed by nucleoside-diphosphate kinase: ndk.

[NAD biosynthesis, aspartate => quinolinate => NAD (module M00115, complete in this genome)]
Step 1: L-Aspartate <=> Iminoaspartate. L-Aspartate + Oxygen <=> Iminoaspartate + Hydrogen peroxide (R00481, EC 1.4.3.16). Catalysed by L-aspartate oxidase: nadB (GEOBRER4_23580).
Step 2: Iminoaspartate <=> Quinolinate. Quinolinate + 2 H2O + Orthophosphate <=> Iminoaspartate + Glycerone phosphate (R04292, EC 2.5.1.72). Catalysed by quinolinate synthase: nadA (GEOBRER4_34400).
Step 3: Quinolinate <=> Nicotinate D-ribonucleotide. Nicotinate D-ribonucleotide + Diphosphate + CO2 <=> Quinolinate + 5-Phospho-alpha-D-ribose 1-diphosphate (R03348, EC 2.4.2.19). Catalysed by nicotinate-nucleotide pyrophosphorylase (carboxylating): nadC (GEOBRER4_21740).
Step 4: Nicotinate D-ribonucleotide <=> Deamino-NAD+. ATP + Nicotinate D-ribonucleotide <=> Diphosphate + Deamino-NAD+ (R03005, EC 2.7.7.18). Catalysed by nicotinate-nucleotide adenylyltransferase: nadD (GEOBRER4_36670).
Step 5: Deamino-NAD+ <=> NAD+. ATP + Deamino-NAD+ + Ammonia <=> AMP + Diphosphate + NAD+ (R00189, EC 6.3.1.5). Catalysed by NAD+ synthase: nadE_1 (GEOBRER4_30890), nadE_2 (GEOBRER4_33520).

[Coenzyme A biosynthesis, pantothenate => CoA (module M00120, complete in this genome)]
Step 1: Pantothenate <=> D-4'-Phosphopantothenate. ATP + Pantothenate <=> ADP + D-4'-Phosphopantothenate (R03018, EC 2.7.1.33). Catalysed by type III pantothenate kinase: coaX (GEOBRER4_21720).
Step 2: D-4'-Phosphopantothenate <=> (R)-4'-Phosphopantothenoyl-L-cysteine. CTP + D-4'-Phosphopantothenate + L-Cysteine <=> CMP + Diphosphate + (R)-4'-Phosphopantothenoyl-L-cysteine (R04231, EC 6.3.2.5). Catalysed by phosphopantothenoylcysteine decarboxylase / phosphopantothenate---cysteine ligase: coaBC (GEOBRER4_24860).
Step 3: (R)-4'-Phosphopantothenoyl-L-cysteine <=> Pantetheine 4'-phosphate. (R)-4'-Phosphopantothenoyl-L-cysteine <=> Pantetheine 4'-phosphate + CO2 (R03269, EC 4.1.1.36). Catalysed by phosphopantothenoylcysteine decarboxylase / phosphopantothenate---cysteine ligase: coaBC.
Step 4: Pantetheine 4'-phosphate <=> Dephospho-CoA. ATP + Pantetheine 4'-phosphate <=> Diphosphate + Dephospho-CoA (R03035, EC 2.7.7.3). Catalysed by pantetheine-phosphate adenylyltransferase: coaD (GEOBRER4_23390).
Step 5: Dephospho-CoA <=> CoA. ATP + Dephospho-CoA <=> ADP + CoA (R00130, EC 2.7.1.24). Catalysed by dephospho-CoA kinase: coaE (GEOBRER4_06640).

[Adenine ribonucleotide biosynthesis, IMP => ADP,ATP (module M00049, complete in this genome)]
Step 1: IMP <=> N6-(1,2-Dicarboxyethyl)-AMP. GTP + IMP + L-Aspartate <=> GDP + Orthophosphate + N6-(1,2-Dicarboxyethyl)-AMP (R01135, EC 6.3.4.4). Catalysed by adenylosuccinate synthase: purA (GEOBRER4_05580).
Step 2: N6-(1,2-Dicarboxyethyl)-AMP <=> AMP. N6-(1,2-Dicarboxyethyl)-AMP <=> Fumarate + AMP (R01083, EC 4.3.2.2). Catalysed by adenylosuccinate lyase: purB (GEOBRER4_21870).
Step 3: AMP <=> ADP. ATP + AMP <=> 2 ADP (R00127, EC 2.7.4.3). Catalysed by adenylate kinase: adk (GEOBRER4_31840).
Step 4: ADP <=> ATP. ATP + NDP <=> ADP + Nucleoside triphosphate (R00331, EC 2.7.4.6). Catalysed by nucleoside-diphosphate kinase: ndk.

[CMP-KDO biosynthesis, ribulose-5P => CMP-KDO (module M00063, complete in this genome)]
Step 1: D-Ribulose 5-phosphate <=> D-Arabinose 5-phosphate. D-Arabinose 5-phosphate <=> D-Ribulose 5-phosphate (R01530, EC 5.3.1.13). Catalysed by arabinose-5-phosphate isomerase: kdsD (GEOBRER4_25330).
Step 2: D-Arabinose 5-phosphate <=> 3-Deoxy-D-manno-octulosonate 8-phosphate. 3-Deoxy-D-manno-octulosonate 8-phosphate + Orthophosphate <=> Phosphoenolpyruvate + D-Arabinose 5-phosphate + H2O (R03254, EC 2.5.1.55). Catalysed by 2-dehydro-3-deoxyphosphooctonate aldolase (KDO 8-P synthase): kdsA (GEOBRER4_25340).
Step 3: 3-Deoxy-D-manno-octulosonate 8-phosphate <=> 3-Deoxy-D-manno-octulosonate. 3-Deoxy-D-manno-octulosonate 8-phosphate + H2O <=> 3-Deoxy-D-manno-octulosonate + Orthophosphate (R03350, EC 3.1.3.45). Catalysed by 3-deoxy-D-manno-octulosonate 8-phosphate phosphatase (KDO 8-P phosphatase): kdsC (GEOBRER4_25320).
Step 4: 3-Deoxy-D-manno-octulosonate <=> CMP-3-deoxy-D-manno-octulosonate. CTP + 3-Deoxy-D-manno-octulosonate <=> Diphosphate + CMP-3-deoxy-D-manno-octulosonate (R03351, EC 2.7.7.38). Catalysed by 3-deoxy-manno-octulosonate cytidylyltransferase (CMP-KDO synthetase): kdsB (GEOBRER4_25360).

[Pantothenate biosynthesis, valine/L-aspartate => pantothenate (module M00119, complete in this genome)]
Step 1: L-Valine <=> 3-Methyl-2-oxobutanoic acid. Reaction R01214 (ilvE), as in step 5 of module M00019.
Step 2: 3-Methyl-2-oxobutanoic acid <=> 2-Dehydropantoate. 5,10-Methylenetetrahydrofolate + 3-Methyl-2-oxobutanoic acid + H2O <=> Tetrahydrofolate + 2-Dehydropantoate (R01226, EC 2.1.2.11). Catalysed by 3-methyl-2-oxobutanoate hydroxymethyltransferase: panB (GEOBRER4_11890).
Step 3: 2-Dehydropantoate <=> (R)-Pantoate. Reaction R02472. No gene is listed for this step.
Step 4: New starting compound: L-Aspartate <=> beta-Alanine. L-Aspartate <=> beta-Alanine + CO2 (R00489, EC 4.1.1.11). Catalysed by aspartate 1-decarboxylase: panD (GEOBRER4_11910).
Step 5: (R)-Pantoate + beta-Alanine <=> Pantothenate. ATP + (R)-Pantoate + beta-Alanine <=> AMP + Diphosphate + Pantothenate (R02473, EC 6.3.2.1). Catalysed by pantoate--beta-alanine ligase: panC (GEOBRER4_11900).

[Glycine cleavage system (module M00621, complete in this genome)]
Step 1: Glycine + Lipoylprotein <=> [Protein]-S8-aminomethyldihydrolipoyllysine + CO2 (R03425, EC 1.4.4.2). Catalysed by glycine cleavage system P protein (glycine dehydrogenase) subunit 1: gcvPA (GEOBRER4_03880); glycine cleavage system P protein (glycine dehydrogenase) subunit 2: gcvP2 (GEOBRER4_03890).
Step 2: [Protein]-S8-aminomethyldihydrolipoyllysine + Tetrahydrofolate <=> Dihydrolipoylprotein + 5,10-Methylenetetrahydrofolate + Ammonia (R04125, EC 2.1.2.10). Catalysed by glycine cleavage system T protein (aminomethyltransferase): gcvT (GEOBRER4_03860).
Step 3: Dihydrolipoylprotein <=> Lipoylprotein. Dihydrolipoylprotein + NAD+ <=> Lipoylprotein + NADH + H+ (R03815, EC 1.8.1.4). Catalysed by dihydrolipoyl dehydrogenase: lpdA-1.
Step 4: From the substrate of step 2: Glycine + Tetrahydrofolate <=> Ammonia + 5,10-Methylenetetrahydrofolate. Glycine + Tetrahydrofolate + NAD+ <=> 5,10-Methylenetetrahydrofolate + Ammonia + CO2 + NADH + H+ (R01221, EC 1.4.1.27). Catalysed by glycine cleavage system P protein (glycine dehydrogenase) subunit 1: gcvPA; glycine cleavage system P protein (glycine dehydrogenase) subunit 2: gcvP2; dihydrolipoyl dehydrogenase: lpdA-1; glycine cleavage system T protein (aminomethyltransferase): gcvT; glycine cleavage system H protein: gcvH-1 (GEOBRER4_03870), gcvH-2 (GEOBRER4_25820).

[Leucine biosynthesis, 2-oxoisovalerate => 2-oxoisocaproate (module M00432, complete in this genome)]
Step 1: 3-Methyl-2-oxobutanoic acid + Acetyl-CoA <=> alpha-Isopropylmalate. alpha-Isopropylmalate + CoA <=> Acetyl-CoA + 3-Methyl-2-oxobutanoic acid + H2O (R01213, EC 2.3.3.13). Catalysed by 2-isopropylmalate synthase: leuA (GEOBRER4_14870), cimA (GEOBRER4_28600).
Step 2: alpha-Isopropylmalate => (2R,3S)-3-Isopropylmalate. alpha-Isopropylmalate <=> 2-Isopropylmaleate + H2O (R03968, EC 4.2.1.33). Catalysed by 3-isopropylmalate/(R)-2-methylmalate dehydratase large subunit: leuC (GEOBRER4_14920); 3-isopropylmalate/(R)-2-methylmalate dehydratase small subunit: leuD (GEOBRER4_14930). Then: (2R,3S)-3-Isopropylmalate <=> 2-Isopropylmaleate + H2O (R04001, EC 4.2.1.33). Catalysed by 3-isopropylmalate/(R)-2-methylmalate dehydratase large subunit: leuC; 3-isopropylmalate/(R)-2-methylmalate dehydratase small subunit: leuD.
Step 3: (2R,3S)-3-Isopropylmalate <=> 4-Methyl-2-oxopentanoate. (2R,3S)-3-Isopropylmalate + NAD+ <=> (2S)-2-Isopropyl-3-oxosuccinate + NADH + H+ (R04426, EC 1.1.1.85). Catalysed by 3-isopropylmalate dehydrogenase: leuB (GEOBRER4_32290). Then: 4-Methyl-2-oxopentanoate + CO2 <=> (2S)-2-Isopropyl-3-oxosuccinate (R01652). Non-enzymatic.

[Fatty acid biosynthesis, initiation (module M00082, complete in this genome)]
Step 1: Acetyl-CoA <=> Malonyl-CoA. ATP + Acetyl-CoA + HCO3- <=> ADP + Orthophosphate + Malonyl-CoA (R00742, EC 6.4.1.2). Catalysed by acetyl-CoA carboxylase, biotin carboxylase subunit: accC (GEOBRER4_25830); acetyl-CoA carboxylase carboxyl transferase subunit alpha: accA (GEOBRER4_11130); acetyl-CoA carboxylase carboxyl transferase subunit beta: accD (GEOBRER4_08600); acetyl-CoA carboxylase biotin carboxyl carrier protein: accB (GEOBRER4_25840).
Step 2: Malonyl-CoA <=> Malonyl-[acyl-carrier protein]. Malonyl-CoA + Acyl-carrier protein <=> CoA + Malonyl-[acyl-carrier protein] (R01626, EC 2.3.1.39). Catalysed by [acyl-carrier-protein] S-malonyltransferase: fabD-2 (GEOBRER4_10960).
Step 3: From the substrate of step 1: Acetyl-CoA <=> Acetyl-[acyl-carrier protein]. Reaction R01624. No gene is listed for this step.
Step 4: Acetyl-[acyl-carrier protein] + Malonyl-[acyl-carrier protein] <=> Acetoacetyl-[acp]. Reaction R04355 (fabF-2), as in step 1 of module M00083.
- Alternative to steps 3-4: Acetyl-CoA + Malonyl-[acyl-carrier protein] <=> Acetoacetyl-[acp]. Acetyl-CoA + Malonyl-[acyl-carrier protein] <=> Acetoacetyl-[acp] + CoA + CO2 (R10707, EC 2.3.1.180). Catalysed by 3-oxoacyl-[acyl-carrier-protein] synthase III: fabH-2 (GEOBRER4_10950), fabH-1 (GEOBRER4_38740).

[dTDP-L-Rha biosynthesis, Glc-1P => dTDP-L-Rha (module M00793, complete in this genome)]
Step 1: D-Glucose 1-phosphate <=> dTDP-glucose. dTTP + D-Glucose 1-phosphate <=> Diphosphate + dTDP-glucose (R02328, EC 2.7.7.24). Catalysed by glucose-1-phosphate thymidylyltransferase: rmlA (GEOBRER4_23110).
Step 2: dTDP-glucose <=> dTDP-4-oxo-6-deoxy-D-glucose. dTDP-glucose <=> dTDP-4-oxo-6-deoxy-D-glucose + H2O (R06513, EC 4.2.1.46). Catalysed by dTDP-glucose 4,6-dehydratase: rmlB (GEOBRER4_08630).
Step 3: dTDP-4-oxo-6-deoxy-D-glucose <=> dTDP-4-dehydro-beta-L-rhamnose (R06514, EC 5.1.3.13). Catalysed by dTDP-4-dehydrorhamnose 3,5-epimerase: GEOBRER4_23100.
Step 4: dTDP-4-dehydro-beta-L-rhamnose <=> dTDP-L-rhamnose. dTDP-L-rhamnose + NADP+ <=> dTDP-4-dehydro-beta-L-rhamnose + NADPH + H+ (R02777, EC 1.1.1.133). Catalysed by dTDP-4-dehydrorhamnose reductase: rmlD (GEOBRER4_08640).

[Lipoic acid biosynthesis, plants and bacteria, octanoyl-ACP => dihydrolipoyl-E2/H (module M00881, complete in this genome)]
Step 1: Octanoyl-[acp] <=> [Lipoyl-carrier protein E2]-N6-octanoyl-L-lysine. Octanoyl-[acp] + Lipoyl-carrier protein E2 <=> [Lipoyl-carrier protein E2]-N6-octanoyl-L-lysine + Acyl-carrier protein (R12427, EC 2.3.1.181). Catalysed by lipoyl(octanoyl) transferase: lipB (GEOBRER4_07130).
Step 2: [Lipoyl-carrier protein E2]-N6-octanoyl-L-lysine <=> Enzyme N6-(dihydrolipoyl)lysine. [Lipoyl-carrier protein E2]-N6-octanoyl-L-lysine + [Fe-S] cluster scaffold protein carrying a [4Fe-4S]2+ cluster + 2 S-Adenosyl-L-methionine + 2 Reduced [2Fe-2S] ferredoxin + 8 H+ <=> Enzyme N6-(dihydrolipoyl)lysine + [Fe-S] cluster scaffold protein + 2 Hydrogen sulfide + 4 Fe2+ + 2 L-Methionine + 2 5'-Deoxyadenosine + 2 Oxidized [2Fe-2S] ferredoxin (R12423, EC 2.8.1.8). Catalysed by lipoyl synthase: lipA (GEOBRER4_03960).
Step 3: From the substrate of step 1: Octanoyl-[acp] <=> [Glycine cleavage system H]-N6-octanoyl-L-lysine. Octanoyl-[acp] + Glycine cleavage system H <=> [Glycine cleavage system H]-N6-octanoyl-L-lysine + Acyl-carrier protein (R12428, EC 2.3.1.181). Catalysed by lipoyl(octanoyl) transferase: lipB; lipoyl(octanoyl) transferase: lplA (GEOBRER4_03900).
Step 4: [Glycine cleavage system H]-N6-octanoyl-L-lysine <=> Dihydrolipoylprotein. [Glycine cleavage system H]-N6-octanoyl-L-lysine + [Fe-S] cluster scaffold protein carrying a [4Fe-4S]2+ cluster + 2 S-Adenosyl-L-methionine + 2 Reduced [2Fe-2S] ferredoxin + 8 H+ <=> Dihydrolipoylprotein + [Fe-S] cluster scaffold protein + 2 Hydrogen sulfide + 4 Fe2+ + 2 L-Methionine + 2 5'-Deoxyadenosine + 2 Oxidized [2Fe-2S] ferredoxin (R12424, EC 2.8.1.8). Catalysed by lipoyl synthase: lipA.

[Proline biosynthesis, glutamate => proline (module M00015, complete in this genome)]
Step 1: L-Glutamate <=> L-Glutamyl 5-phosphate. ATP + L-Glutamate <=> ADP + L-Glutamyl 5-phosphate (R00239, EC 2.7.2.11). Catalysed by glutamate 5-kinase: proB (GEOBRER4_36690).
Step 2: L-Glutamyl 5-phosphate <=> L-Glutamate 5-semialdehyde. L-Glutamate 5-semialdehyde + Orthophosphate + NADP+ <=> L-Glutamyl 5-phosphate + NADPH + H+ (R03313, EC 1.2.1.41). Catalysed by glutamate-5-semialdehyde dehydrogenase: proA (GEOBRER4_36680).
Step 3: L-Glutamate 5-semialdehyde <=> (S)-1-Pyrroline-5-carboxylate. L-Glutamate 5-semialdehyde <=> (S)-1-Pyrroline-5-carboxylate + H2O (R03314). Non-enzymatic.
Step 4: (S)-1-Pyrroline-5-carboxylate <=> L-Proline. L-Proline + NADP+ <=> (S)-1-Pyrroline-5-carboxylate + NADPH + H+ (R01251, EC 1.5.1.2). Catalysed by pyrroline-5-carboxylate reductase: proC (GEOBRER4_08250).

[Pyruvate oxidation, pyruvate => acetyl-CoA (module M00307, complete in this genome)]
Step 1: Pyruvate + Thiamin diphosphate => 2-(alpha-Hydroxyethyl)thiamine diphosphate. Pyruvate + Thiamin diphosphate <=> 2-(alpha-Hydroxyethyl)thiamine diphosphate + CO2 (R00014, EC 1.2.4.1, 2.2.1.6). Catalysed by pyruvate dehydrogenase E1 component subunit alpha: bkdA (GEOBRER4_04560), pdhA (GEOBRER4_21110); pyruvate dehydrogenase E1 component subunit beta: bkdB (GEOBRER4_04570), pdhB (GEOBRER4_21100); acetolactate synthase I/II/III large subunit: ilvB; acetolactate synthase I/III small subunit: ilvN.
Step 2: 2-(alpha-Hydroxyethyl)thiamine diphosphate + Enzyme N6-(lipoyl)lysine <=> [Dihydrolipoyllysine-residue acetyltransferase] S-acetyldihydrolipoyllysine + Thiamin diphosphate (R03270, EC 1.2.4.1). Catalysed by pyruvate dehydrogenase E1 component subunit alpha: bkdA, pdhA; pyruvate dehydrogenase E1 component subunit beta: bkdB, pdhB.
Step 3: [Dihydrolipoyllysine-residue acetyltransferase] S-acetyldihydrolipoyllysine => Acetyl-CoA + Enzyme N6-(dihydrolipoyl)lysine. Acetyl-CoA + Enzyme N6-(dihydrolipoyl)lysine <=> CoA + [Dihydrolipoyllysine-residue acetyltransferase] S-acetyldihydrolipoyllysine (R02569, EC 2.3.1.12). Catalysed by pyruvate dehydrogenase E2 component (dihydrolipoyllysine-residue acetyltransferase): bkdF (GEOBRER4_04580), aceF (GEOBRER4_21090).
- Alternative to steps 1-3: Pyruvate <=> Acetyl-CoA. Pyruvate + CoA + NAD+ <=> Acetyl-CoA + CO2 + NADH + H+ (R00209, EC 1.2.1.104). Catalysed by pyruvate dehydrogenase E1 component subunit alpha: bkdA, pdhA; pyruvate dehydrogenase E1 component subunit beta: bkdB, pdhB; dihydrolipoyl dehydrogenase: lpdA-1; pyruvate dehydrogenase E2 component (dihydrolipoyllysine-residue acetyltransferase): bkdF, aceF. Alternatively: 2 Reduced ferredoxin + Acetyl-CoA + CO2 + 2 H+ <=> 2 Oxidized ferredoxin + Pyruvate + CoA (R01196, EC 1.2.7.11). Catalysed by 2-oxoglutarate/2-oxoacid ferredoxin oxidoreductase subunit alpha: vorA, korA; 2-oxoglutarate/2-oxoacid ferredoxin oxidoreductase subunit beta: vorB, korB.
Step 4: Enzyme N6-(dihydrolipoyl)lysine <=> Enzyme N6-(lipoyl)lysine. Reaction R07618 (lpdA-1), as in step 6 of module M00009.

[Phosphatidylethanolamine (PE) biosynthesis, PA => PS => PE (module M00093, complete in this genome)]
Step 1: Phosphatidate <=> CDP-diacylglycerol. CTP + Phosphatidate <=> Diphosphate + CDP-diacylglycerol (R01799, EC 2.7.7.41). Catalysed by phosphatidate cytidylyltransferase: cdsA (GEOBRER4_14780).
Step 2: CDP-diacylglycerol <=> Phosphatidylserine. CDP-diacylglycerol + L-Serine <=> CMP + Phosphatidylserine (R01800, EC 2.7.8.8). Catalysed by CDP-diacylglycerol---serine O-phosphatidyltransferase: pssA (GEOBRER4_14860).
Step 3: Phosphatidylserine <=> Phosphatidylethanolamine. Phosphatidylserine <=> Phosphatidylethanolamine + CO2 (R02055, EC 4.1.1.65). Catalysed by phosphatidylserine decarboxylase: psd (GEOBRER4_14850).

[Arginine biosynthesis, ornithine => arginine (module M00844, complete in this genome)]
Step 1: Carbamoyl phosphate + L-Ornithine <=> L-Citrulline. Carbamoyl phosphate + L-Ornithine <=> Orthophosphate + L-Citrulline (R01398, EC 2.1.3.3). Catalysed by ornithine carbamoyltransferase: argF (GEOBRER4_35380).
Step 2: L-Citrulline + L-Aspartate <=> N-(L-Arginino)succinate. ATP + L-Citrulline + L-Aspartate <=> AMP + Diphosphate + N-(L-Arginino)succinate (R01954, EC 6.3.4.5). Catalysed by argininosuccinate synthase: argG (GEOBRER4_35410).
Step 3: N-(L-Arginino)succinate <=> L-Arginine + Fumarate. N-(L-Arginino)succinate <=> Fumarate + L-Arginine (R01086, EC 4.3.2.1). Catalysed by argininosuccinate lyase: argH (GEOBRER4_35440).

[Cysteine biosynthesis, serine => cysteine (module M00021, complete in this genome)]
Step 1: L-Serine <=> O-Acetyl-L-serine. L-Serine + Acetyl-CoA <=> O-Acetyl-L-serine + CoA (R00586, EC 2.3.1.30). Catalysed by serine O-acetyltransferase: cysE-1 (GEOBRER4_25090).
Step 2: O-Acetyl-L-serine + Hydrogen sulfide <=> L-Cysteine. O-Acetyl-L-serine + Hydrogen sulfide <=> L-Cysteine + Acetate (R00897, EC 2.5.1.47). Catalysed by cysteine synthase: GEOBRER4_24390.

[Phosphate acetyltransferase-acetate kinase pathway, acetyl-CoA => acetate (module M00579, complete in this genome)]
Step 1: Acetyl-CoA <=> Acetyl phosphate. Acetyl-CoA + Orthophosphate <=> CoA + Acetyl phosphate (R00230, EC 2.3.1.8). Catalysed by phosphate acetyltransferase: pta (GEOBRER4_21290).
Step 2: Acetyl phosphate <=> Acetate. ATP + Acetate <=> ADP + Acetyl phosphate (R00315, EC 2.7.2.1). Catalysed by acetate kinase: ackA_1 (GEOBRER4_03300), ackA_2 (GEOBRER4_21300).

[CAM (Crassulacean acid metabolism), light (module M00169, complete in this genome)]
Step 1: (S)-Malate <=> Pyruvate + CO2. (S)-Malate + NADP+ <=> Pyruvate + CO2 + NADPH + H+ (R00216, EC 1.1.1.40). Catalysed by malate dehydrogenase (oxaloacetate-decarboxylating)(NADP+): maeB_1 (GEOBRER4_23420), maeB_2 (GEOBRER4_28030), maeB_3 (GEOBRER4_29670).
Step 2: Pyruvate <=> Phosphoenolpyruvate. ATP + Pyruvate + Orthophosphate <=> AMP + Phosphoenolpyruvate + Diphosphate (R00206, EC 2.7.9.1). Catalysed by pyruvate, orthophosphate dikinase: ppdK (GEOBRER4_06500).

[Proline degradation, proline => glutamate (module M00970, complete in this genome)]
Step 1: L-Proline <=> (S)-1-Pyrroline-5-carboxylate. L-Proline + Quinone <=> (S)-1-Pyrroline-5-carboxylate + Hydroquinone (R01253, EC 1.5.5.2). Catalysed by RHH-type transcriptional regulator, proline utilization regulon repressor / proline dehydrogenase / delta 1-pyrroline-5-carboxylate dehydrogenase: putA (GEOBRER4_22590).
Step 2: (S)-1-Pyrroline-5-carboxylate <=> L-Glutamate 5-semialdehyde. L-Glutamate 5-semialdehyde <=> (S)-1-Pyrroline-5-carboxylate + H2O (R03314). Non-enzymatic.
Step 3: L-Glutamate 5-semialdehyde <=> L-Glutamate. L-Glutamate 5-semialdehyde + NADP+ + H2O <=> L-Glutamate + NADPH + H+ (R13148, EC 1.2.1.88). Catalysed by RHH-type transcriptional regulator, proline utilization regulon repressor / proline dehydrogenase / delta 1-pyrroline-5-carboxylate dehydrogenase: putA.

[GDP-L-Fuc biosynthesis, GDP-Man => GDP-L-Fuc (module M01016, complete in this genome)]
Step 1: GDP-mannose <=> GDP-4-dehydro-6-deoxy-D-mannose. GDP-mannose <=> GDP-4-dehydro-6-deoxy-D-mannose + H2O (R00888, EC 4.2.1.47). Catalysed by GDPmannose 4,6-dehydratase: gmd (GEOBRER4_30370).
Step 2: GDP-4-dehydro-6-deoxy-D-mannose <=> GDP-L-fucose. GDP-L-fucose + NADP+ <=> GDP-4-dehydro-6-deoxy-D-mannose + NADPH + H+ (R05692, EC 1.1.1.271). Catalysed by GDP-L-fucose synthase: fcl (GEOBRER4_30380).

[UDP-GlcA/GalA biosynthesis, UDP-Glc => UDP-GlcA => UDP-GalA (module M00999, complete in this genome)]
Step 1: UDP-glucose <=> UDP-glucuronate. UDP-glucose + H2O + 2 NAD+ <=> UDP-glucuronate + 2 NADH + 2 H+ (R00286, EC 1.1.1.22). Catalysed by UDPglucose 6-dehydrogenase: ugd (GEOBRER4_21400).
Step 2: UDP-glucuronate <=> UDP-D-galacturonate (R01385, EC 5.1.3.6). Catalysed by UDP-glucuronate 4-epimerase: uge (GEOBRER4_32700).

[De novo purine biosynthesis, PRPP + glutamine => IMP (module M00048, partly present)]
Step 1: 5-Phospho-alpha-D-ribose 1-diphosphate + L-Glutamine <=> 5-Phosphoribosylamine. 5-Phosphoribosylamine + Diphosphate + L-Glutamate <=> L-Glutamine + 5-Phospho-alpha-D-ribose 1-diphosphate + H2O (R01072, EC 2.4.2.14). Catalysed by amidophosphoribosyltransferase: purF (GEOBRER4_21830).
Step 2: 5-Phosphoribosylamine <=> 5'-Phosphoribosylglycinamide. ATP + 5-Phosphoribosylamine + Glycine <=> ADP + Orthophosphate + 5'-Phosphoribosylglycinamide (R04144, EC 6.3.4.13). Catalysed by phosphoribosylamine---glycine ligase: purD (GEOBRER4_33900).
Step 3: 5'-Phosphoribosylglycinamide <=> 5'-Phosphoribosyl-N-formylglycinamide. 10-Formyltetrahydrofolate + 5'-Phosphoribosylglycinamide <=> Tetrahydrofolate + 5'-Phosphoribosyl-N-formylglycinamide (R04325, EC 2.1.2.2). Catalysed by phosphoribosylglycinamide formyltransferase 1: purN (GEOBRER4_22500). Alternatively: Formate + ATP + 5'-Phosphoribosylglycinamide <=> ADP + Orthophosphate + 5'-Phosphoribosyl-N-formylglycinamide (R06974, EC 6.3.1.21). Catalysed by phosphoribosylglycinamide formyltransferase 2: purT (GEOBRER4_01460).
Step 4: 5'-Phosphoribosyl-N-formylglycinamide <=> 2-(Formamido)-N1-(5'-phosphoribosyl)acetamidine. ATP + 5'-Phosphoribosyl-N-formylglycinamide + L-Glutamine + H2O <=> ADP + Orthophosphate + 2-(Formamido)-N1-(5'-phosphoribosyl)acetamidine + L-Glutamate (R04463, EC 6.3.5.3). Catalysed by phosphoribosylformylglycinamidine synthase subunit PurQ / glutaminase: purQ (GEOBRER4_21840); phosphoribosylformylglycinamidine synthase subunit PurSL: purSL (GEOBRER4_21850).
Step 5: 2-(Formamido)-N1-(5'-phosphoribosyl)acetamidine <=> Aminoimidazole ribotide. ATP + 2-(Formamido)-N1-(5'-phosphoribosyl)acetamidine <=> ADP + Orthophosphate + Aminoimidazole ribotide (R04208, EC 6.3.3.1). Catalysed by phosphoribosylformylglycinamidine cyclo-ligase: purM (GEOBRER4_22490).
Step 6: Aminoimidazole ribotide <=> 5-Carboxyamino-1-(5-phospho-D-ribosyl)imidazole. Reaction R07404. No gene is listed for this step.
Step 7: 5-Carboxyamino-1-(5-phospho-D-ribosyl)imidazole <=> 1-(5-Phospho-D-ribosyl)-5-amino-4-imidazolecarboxylate (R07405, EC 5.4.99.18). Catalysed by 5-(carboxyamino)imidazole ribonucleotide mutase: purE-1 (GEOBRER4_33890).
